Generated by homology with MetaCyc database (JunGeng/Microbiota-D3): glycolysis V (Pyrococcus)
Organism: Bacteroides uniformis ATCC 8492
6 reactions and 8 genes.

- beta-D-fructose 1,6-bisphosphate <-> glycerone phosphate + D-glyceraldehyde 3-phosphate in the system. fructose-bisphosphate aldolase;fructose-1,6-bisphosphate aldolase;D-fructose-1,6-bisphosphate D-glyceraldehyde-3-phosphate-lyase (glycerone-phosphate-forming);fructose bisphosphate aldolase;D-fructose 1,6-bisphosphate aldolase (EC 4.1.2.13), encoded by QWU49_RS06320 [WP_005825795.1].
- D-glyceraldehyde 3-phosphate <-> glycerone phosphate in the system. triose phosphate isomerase;D-glyceraldehyde-3-phosphate aldose-ketose-isomerase;triosephosphate isomerase;triose-phosphate isomerase (EC 5.3.1.1), encoded by tpiA [WP_005829974.1].
- 2-phospho-D-glycerate <-> 3-phospho-D-glycerate in the system. 2,3-bisphosphoglycerate-independent phosphoglycerate mutase;2,3-bisphosphoglycerate-dependent phosphoglycerate mutase;cofactor-independent phosphoglycerate mutase (EC 5.4.2.12), encoded by QWU49_RS07225 [WP_005828502.1] or gpmI [WP_005830427.1].
- 2-phospho-D-glycerate <-> phosphoenolpyruvate + H2O in the system. enolase;phosphoglycerate enolase;phosphopyruvate hydratase (EC 4.2.1.11), encoded by eno [WP_005826824.1] or eno [WP_005831501.1].
- ADP + phosphoenolpyruvate + H+ -> ATP + pyruvate in the system. pyruvate kinase (EC 2.7.1.40), encoded by pyk [WP_005830765.1].
- D-glucose-6-phosphate <-> beta-D-fructofuranose 6-phosphate in the system. phosphohexose isomerase;phosphoglucose isomerase;glucose-6-phosphate isomerase;Glucose-6-phosphate isomerase;glucose 6-phosphate isomerase (EC 5.3.1.9), encoded by QWU49_RS19025 [WP_005827213.1] or QWU49_RS08850 [WP_009037083.1].